Fatty acid biosynthesis in Desulfotomaculum nigrificans CO-1-SRB
Subsystem of KBase model GCF_000214435.1, a genome-scale metabolic model of Desulfotomaculum nigrificans CO-1-SRB. It holds 20 reactions and 8 genes.
The model file names no subsystems; reactions are grouped by the subsystem or pathway that their identifiers have in BiGG, VMH, KEGG or MetaCyc, so a group may be only a fragment of its pathway.

- ATP + H2CO3 + Holo-[carboxylase] <-> ADP + Phosphate + H+ + Carboxybiotin-carboxyl-carrier protein in the cytosol. biotin-carboxyl-carrier-protein:carbon-dioxide ligase (ADP-forming) (EC 6.3.4.14), encoded by DESCA_RS10895 and DESCA_RS00875.
- CoA + H+ + hexadecanoyl-acp <-> Palmitoyl-CoA + ACP in the cytosol. [Acyl-carrier-protein] acetyltransferase, encoded by DESCA_RS05710.
- H+ + Malonyl-CoA + ACP <-> CoA + Malonyl-acyl-carrierprotein- in the cytosol. Malonyl-CoA:[acyl-carrier-protein] S-malonyltransferase (EC 2.3.1.39, 2.3.1.85, 2.3.1.86), encoded by DESCA_RS05710.
- Butyryl-ACP + Malonyl-acyl-carrierprotein- -> CO2 + 3-Oxohexanoyl-[acp] + ACP in the cytosol. butyryl-[acyl-carrier protein]:malonyl-[acyl-carrier-protein] C-acyltransferase (decarboxylating) (EC 2.3.1.179, 2.3.1.180, 2.3.1.41), encoded by DESCA_RS05725 and DESCA_RS05700.
- NADP + D-3-Hydroxyhexanoyl-[acp] <-> NADPH + 3-Oxohexanoyl-[acp] in the cytosol. (3R)-3-Hydroxyhexanoyl-[acyl-carrier-protein]:NADP+ oxidoreductase (EC 1.1.1.100, 2.3.1.85, 2.3.1.86), encoded by DESCA_RS05715.
- Acetyl-CoA + ACP <-> CoA + Acetyl-ACP in the cytosol. acetyl-CoA:[acyl-carrier-protein] S-acetyltransferase (EC 2.3.1.179, 2.3.1.180, 2.3.1.38), encoded by DESCA_RS05725 and DESCA_RS05700.
- Malonyl-acyl-carrierprotein- + Acetyl-ACP -> CO2 + Acetoacetyl-ACP + ACP in the cytosol. Acyl-[acyl-carrier-protein]:malonyl-[acyl-carrier-protein] C-acyltransferase (decarboxylating) (EC 2.3.1.179, 2.3.1.180, 2.3.1.41), encoded by DESCA_RS05725 and DESCA_RS05700.
- NADP + (R)-3-Hydroxybutanoyl-[acyl-carrier protein] <-> NADPH + Acetoacetyl-ACP in the cytosol. (3R)-3-Hydroxybutanoyl-[acyl-carrier protein]:NADP+ oxidoreductase (EC 1.1.1.100, 2.3.1.85, 2.3.1.86), encoded by DESCA_RS05715.
- H+ + Hexanoyl-ACP + Malonyl-acyl-carrierprotein- -> CO2 + 3-oxooctanoyl-acp + ACP in the cytosol. hexanoyl-[acyl-carrier protein]:malonyl-[acyl-carrier-protein] C-acyltransferase (decarboxylating) (EC 2.3.1.179, 2.3.1.180, 2.3.1.41), encoded by DESCA_RS05725 and DESCA_RS05700.
- NADP + (R)-3-Hydroxyoctanoyl-[acyl-carrier protein] <-> NADPH + H+ + 3-oxooctanoyl-acp in the cytosol. (3R)-3-Hydroxyoctanoyl-[acyl-carrier-protein]:NADP+ oxidoreductase (EC 1.1.1.100, 2.3.1.85, 2.3.1.86), encoded by DESCA_RS05715.
- Decanoyl-ACP + Malonyl-acyl-carrierprotein- -> CO2 + 3-oxododecanoyl-acp + ACP in the cytosol. Decanoyl-[acyl-carrier protein]:malonyl-[acyl-carrier-protein] C-acyltransferase (decarboxylating) (EC 2.3.1.179, 2.3.1.180, 2.3.1.41), encoded by DESCA_RS05725 and DESCA_RS05700.
- NADP + D-3-Hydroxydodecanoyl-[acp] <-> NADPH + 3-oxododecanoyl-acp in the cytosol. (3R)-3-Hydroxydodecanoyl-[acyl-carrier-protein]:NADP+ oxidoreductase (EC 1.1.1.100, 2.3.1.85, 2.3.1.86), encoded by DESCA_RS05715.
- Dodecanoyl-ACP + Malonyl-acyl-carrierprotein- -> CO2 + 3-oxotetradecanoyl-acp + ACP in the cytosol. dodecanoyl-[acyl-carrier-protein]:malonyl-[acyl-carrier-protein] C-acyltransferase (decarboxylating) (EC 2.3.1.179, 2.3.1.180, 2.3.1.41), encoded by DESCA_RS05725 and DESCA_RS05700.
- NADP + HMA <-> NADPH + 3-oxotetradecanoyl-acp in the cytosol. (3R)-3-Hydroxytetradecanoyl-[acyl-carrier-protein]:NADP+ oxidoreductase (EC 1.1.1.100, 2.3.1.85, 2.3.1.86), encoded by DESCA_RS05715.
- Myristoyl-ACP + Malonyl-acyl-carrierprotein- -> CO2 + 3-oxohexadecanoyl-acp + ACP in the cytosol. Tetradecanoyl-[acyl-carrier protein]:malonyl-[acyl-carrier-protein] C-acyltransferase (decarboxylating) (EC 2.3.1.179, 2.3.1.180, 2.3.1.41), encoded by DESCA_RS05725 and DESCA_RS05700.
- NADP + R-3-hydroxypalmitoyl-acyl-carrierprotein- <-> NADPH + 3-oxohexadecanoyl-acp in the cytosol. (3R)-3-Hydroxypalmitoyl-[acyl-carrier-protein]:NADP+ oxidoreductase (EC 1.1.1.100, 2.3.1.85, 2.3.1.86), encoded by DESCA_RS05715.
- Octanoyl-ACP + Malonyl-acyl-carrierprotein- -> CO2 + 3-oxodecanoyl-acp + ACP in the cytosol. Octanoyl-[acyl-carrier protein]:malonyl-[acyl-carrier-protein] C-acyltransferase (decarboxylating) (EC 2.3.1.179, 2.3.1.180, 2.3.1.41), encoded by DESCA_RS05725 and DESCA_RS05700.
- NADP + (R)-3-Hydroxydecanoyl-[acyl-carrier protein] <-> NADPH + H+ + 3-oxodecanoyl-acp in the cytosol. (3R)-3-Hydroxydecanoyl-[acyl-carrier-protein]:NADP+ oxidoreductase (EC 1.1.1.100, 2.3.1.85, 2.3.1.86), encoded by DESCA_RS05715.
- ATP + CoA + hexadecenoate -> PPi + AMP + Hexadecenoyl-CoA in the cytosol. fatty-acid--CoA ligase (hexadecenoate), peroxisomal, encoded by DESCA_RS09790 and DESCA_RS02090.
- ATP + CoA + Palmitate -> PPi + AMP + H+ + Palmitoyl-CoA in the cytosol. Palmitate:CoA ligase (AMP-forming) (EC 6.2.1.3), encoded by DESCA_RS09790 and DESCA_RS02090.